esiliculosus (AuReMe/aureme_docker): L-isoleucine degradation I
Organism: an organism or community that the file does not name
5 reactions and 8 genes.
The model file names no subsystems; reactions are grouped by the subsystem or pathway that their identifiers have in BiGG, VMH, KEGG or MetaCyc, so a group may be only a fragment of its pathway.

1. (2S,3S)-3-hydroxy-2-methylbutanoyl-CoA:NAD+ oxidoreductase (1.1.1.178-RXN)
   NAD+ + 2-methyl-3-hydroxybutyryl-CoA <=> 2-methylacetoacetyl-CoA + H+ + NADH  (cytosol)

2. 2-methylacetoacetyl-CoA thiolase (METHYLACETOACETYLCOATHIOL-RXN)
   coenzyme A + 2-methylacetoacetyl-CoA <=> propanoyl-CoA + acetyl-CoA  (cytosol)
   Genes: Ec-26_003940 or Ec-22_002850 or Ec-24_000870

3. Tiglyl-CoA hydratase (TIGLYLCOA-HYDROXY-RXN)
   2-methyl-3-hydroxybutyryl-CoA <=> (E)-2-methylcrotonoyl-CoA + H2O  (cytosol)
   Genes: Ec-17_000320 or Ec-06_001380 or Ec-14_006530 or Ec-16_003560 or Ec-16_001250

4. 2-methyl branched chain acyl-CoA dehydrogenase (2-METHYLACYL-COA-DEHYDROGENASE-RXN)
   an oxidized electron-transfer flavoprotein + 2-methylbutanoyl-CoA <=> a reduced electron-transfer flavoprotein + (E)-2-methylcrotonoyl-CoA  (cytosol)

5. (S)-3-methyl-2-oxopentanoate dehydrogenase (acylating) (2KETO-3METHYLVALERATE-RXN)
   (S)-3-methyl-2-oxopentanoate + NAD+ + coenzyme A <=> CO2 + 2-methylbutanoyl-CoA + NADH  (cytosol)